# Selenocompound metabolism - Pseudomonas aeruginosa UCBPP-PA14
KEGG pathway pau00450
Organism: Pseudomonas aeruginosa UCBPP-PA14 (Prokaryotes > Bacteria > other Gammaproteobacteria > Pseudomonas)
Projected from a reference pathway through KEGG orthologs, so not all of it need apply to this organism.
Class: Metabolism > Metabolism of other amino acids

Reactions:
- Hydrogen selenide => Selenophosphoric acid. ATP + Hydrogen selenide + H2O <=> AMP + Selenophosphoric acid + Orthophosphate (R03595, EC 2.7.9.3). Catalysed by selenide, water dikinase: selD (PA14_43280).
- L-Seryl-tRNA(Sec) + Selenophosphoric acid => L-Selenocysteinyl-tRNA(Sec). L-Seryl-tRNA(Sec) + Selenophosphoric acid <=> L-Selenocysteinyl-tRNA(Sec) + Orthophosphate (R08219, EC 2.9.1.1). Catalysed by L-seryl-tRNA(Ser) seleniumtransferase: selA (PA14_63540).
- Selenate => Adenylyl selenate. ATP + Selenate <=> Diphosphate + Adenylyl selenate (R04929, EC 2.7.7.4). Catalysed by bifunctional enzyme CysN/CysC: cysN (PA14_57710); sulfate adenylyltransferase subunit 2: cysD (PA14_57720).
- Se-Methyl-L-selenocysteine => Methaneselenol. Se-Methyl-L-selenocysteine + H2O <=> Pyruvate + Ammonia + Methaneselenol (R09366, EC 4.4.1.1). Catalysed by cystathionine gamma-lyase: PA14_05230.
- Selenohomocysteine => L-Selenomethionine. Selenohomocysteine + 5-Methyltetrahydropteroyltri-L-glutamate <=> L-Selenomethionine + Tetrahydropteroyltri-L-glutamate (R09365, EC 2.1.1.13, 2.1.1.14). Catalysed by 5-methyltetrahydrofolate--homocysteine methyltransferase: metH (PA14_40670); 5-methyltetrahydropteroyltriglutamate--homocysteine methyltransferase: metE (PA14_39590).
- L-Selenomethionine => Methaneselenol. L-Selenomethionine + H2O <=> Methaneselenol + Ammonia + 2-Oxobutanoate (R04770, EC 4.4.1.1). Catalysed by cystathionine gamma-lyase: PA14_05230.
- L-Selenomethionine => Selenomethionyl-tRNA(Met). ATP + L-Selenomethionine + tRNA(Met) <=> AMP + Diphosphate + Selenomethionyl-tRNA(Met) (R04773, EC 6.1.1.10). Catalysed by methionyl-tRNA synthetase: metG (PA14_19050).
- Selenite => Hydrogen selenide. Hydrogen selenide + 3 NADP+ + 3 H2O <=> Selenite + 3 NADPH + 5 H+ (R03596, EC 1.8.1.9). Catalysed by thioredoxin reductase (NADPH): trxB1 (PA14_30280).
- Methylselenic acid => Methaneselenol. 2 NADPH + 2 H+ + Methylselenic acid <=> 2 NADP+ + 2 H2O + Methaneselenol (R09372, EC 1.8.1.9). Catalysed by thioredoxin reductase (NADPH): trxB1.
